AA3 (Toepfer-Lab/C7-maize-syncom): Alternate Carbon Metabolism
Organism: an organism or community that the file does not name
115 reactions and 99 genes.
The model file names no subsystems; reactions are grouped by the subsystem or pathway that their identifiers have in BiGG, VMH, KEGG or MetaCyc, so a group may be only a fragment of its pathway.

- 2-Inosose -> D-2,3-Diketo 4-deoxy-epi-inositol + H2O in the cytosol. 2-Inosose dehydratase (EC 4.2.1.44), encoded by WP_079238389.1.
- Arbutin 6-phosphate + H2O -> D-Glucose 6-phosphate + Hydroquinone in the cytosol. Arbutin 6-phosphate glucohydrolase (EC 3.2.1.86), encoded by WP_079237558.1 or WP_079238478.1.
- D-Glucose 1-phosphate <-> D-Glucose 6-phosphate in the cytosol. Phosphoglucomutase (EC 5.4.2.2, 5.4.2.5, 5.4.2.8), encoded by WP_079236482.1 or WP_079237448.1 or WP_079237880.1 or WP_079238186.1 or WP_079238900.1.
- D-Glucose 6-phosphate + UDPglucose -> H+ + Alpha,alpha'-Trehalose 6-phosphate + UDP in the cytosol. Alpha,alpha-trehalose-phosphate synthase (UDP-forming) (EC 2.4.1.15), encoded by WP_079236392.1.
- H2O + Alpha,alpha'-Trehalose 6-phosphate -> Phosphate + Trehalose in the cytosol. Trehalose-phosphatase (EC 3.1.3.12), encoded by WP_079236391.1.
- Trehalose <-> Maltose in the cytosol. Maltose trehalose isomerase (EC 5.4.99.16), encoded by WP_079238905.1.
- Phosphate + Trehalose -> D-Glucose 1-phosphate + D-Glucose in the cytosol. TREP, encoded by WP_079237447.1.
- Maltopentaose + Phosphate <-> D-Glucose 1-phosphate + Maltotetraose in the cytosol. Maltodextrin phosphorylase (maltopentaose) (EC 2.4.1.1), no gene assigned.
- Maltohexaose + Phosphate <-> D-Glucose 1-phosphate + Maltopentaose in the cytosol. Maltodextrin phosphorylase (maltohexaose) (EC 2.4.1.1), no gene assigned.
- Maltoheptaose + Phosphate <-> D-Glucose 1-phosphate + Maltohexaose in the cytosol. Maltodextrin phosphorylase (maltoheptaose) (EC 2.4.1.1), no gene assigned.
- Maltotetraose -> Maltosyltrehalose in the cytosol. Maltooligosyltrehalose synthase (maltotetraose), no gene assigned.
- H2O + Maltosyltrehalose -> Maltose + Trehalose in the cytosol. Maltooligosyltrehalose trehalohydrolase (maltosyltrehalose), no gene assigned.
- D-Glucose <-> D-Fructose in the cytosol. Xylose isomerase (EC 5.3.1.5), encoded by WP_079238325.1.
- ATP + D-Fructose -> ADP + D-Fructose 6-phosphate + H+ in the cytosol. Hexokinase (D-fructose:ATP) (EC 2.7.1.1, 2.7.1.4), encoded by WP_158521804.1.
- D-Fructose 6-phosphate + H2O -> D-Fructose + Phosphate in the cytosol. D-fructose 6-phosphate phosphatase, encoded by WP_079236885.1 or WP_079237438.1.
- D-Mannitol 1-phosphate + NAD+ <-> D-Fructose 6-phosphate + H+ + NADH in the cytosol. Mannitol-1-phosphate 5-dehydrogenase (EC 1.1.1.17), encoded by WP_079236386.1 or WP_079236518.1.
- D-Mannose 6-phosphate <-> D-Fructose 6-phosphate in the cytosol. Mannose-6-phosphate isomerase (EC 5.3.1.8), encoded by WP_079236439.1 or WP_079237566.1.
- N-acetylmuramate 6-phosphate + H2O -> N-Acetyl-D-glucosamine 6-phosphate + D-Lactate in the cytosol. N-acetylmuramate 6-phosphate hydrolase (EC 4.2.1.126), encoded by WP_079238739.1.
- N-Acetyl-D-glucosamine 6-phosphate + H2O -> Acetate + D-Glucosamine 6-phosphate in the cytosol. N-acetylglucosamine-6-phosphate deacetylase (EC 3.5.1.25), encoded by WP_099052009.1.
- D-Glucosamine 6-phosphate + H2O -> D-Fructose 6-phosphate + Ammonium in the cytosol. Glucosamine-6-phosphate deaminase (EC 3.5.99.6), encoded by WP_079237297.1 or WP_079237475.1.
- Adenosine + H2O -> Adenine + D-Ribose in the cytosol. Adenosine hydrolase (EC 3.2.2.1, 3.2.2.7, 3.2.2.8), encoded by WP_079237884.1.
- ATP + D-Ribose -> ADP + H+ + Alpha-D-Ribose 5-phosphate in the cytosol. Ribokinase (EC 2.7.1.15), encoded by WP_079237834.1 or WP_079237886.1 or WP_193435362.1.
- Alpha-D-Ribose 1-phosphate <-> Alpha-D-Ribose 5-phosphate in the cytosol. Phosphopentomutase (EC 5.4.2.2, 5.4.2.7), encoded by WP_079236482.1.
- H2O + Alpha-D-Ribose 5-phosphate -> Phosphate + D-Ribose in the cytosol. Ribose 5-phosphate phosphatase, encoded by WP_079236885.1 or WP_079237438.1 or WP_079238086.1.
- Methanol + NAD+ <-> Formaldehyde + H+ + NADH in the cytosol. Alcohol dehydrogenase (methanol) (EC 1.1.1.244), encoded by WP_079238887.1.
- D-Glyceraldehyde + H+ + NADH <-> Glycerol + NAD+ in the cytosol. Alcohol dehydrogenase (glycerol) (EC 1.1.1.21, 1.1.1.72), encoded by WP_079235937.1 or WP_079238483.1 or WP_079238887.1.
- Glycerol + NAD+ -> Dihydroxyacetone + H+ + NADH in the cytosol. Glycerol dehydrogenase (EC 1.1.1.6), encoded by WP_079237243.1.
- Dihydroxyacetone + Phosphoenolpyruvate -> Dihydroxyacetone phosphate + Pyruvate in the cytosol. Dihydroxyacetone phosphotransferase (EC 2.7.1.121), encoded by WP_079236523.1 or (WP_079236048.1 and WP_079236049.1 and WP_079236050.1).
- Dihydroxyacetone phosphate + H2O -> Dihydroxyacetone + Phosphate in the cytosol. Alkaline phosphatase (EC 3.1.3.1, 3.1.3.2), encoded by WP_167590902.1.
- Glycerol 3-phosphate + NADP+ <-> Dihydroxyacetone phosphate + H+ + NADPH in the cytosol. Glycerol-3-phosphate dehydrogenase (NADP) (EC 1.1.1.94), encoded by WP_079238951.1.
- L-Rhamnulose 1-phosphate <-> Dihydroxyacetone phosphate + L-Lactaldehyde in the cytosol. Rhamnulose-1-phosphate aldolase (EC 4.1.2.19), no gene assigned.
- D-Tagatose 1,6-biphosphate <-> Dihydroxyacetone phosphate + Glyceraldehyde 3-phosphate in the cytosol. Tagatose-bisphosphate aldolase (EC 4.1.2.40), encoded by WP_193435361.1.
- 2-Dehydro-3-deoxy-D-galactonate 6-phosphate <-> Glyceraldehyde 3-phosphate + Pyruvate in the cytosol. 2-dehydro-3-deoxy-6-phosphogalactonate aldolase (EC 4.1.2.21, 4.1.2.55), encoded by WP_079236679.1.
- H2O + L-Lactaldehyde + NAD+ -> 2 H+ + L-Lactate + NADH in the cytosol. Lactaldehyde dehydrogenase (EC 1.2.1.22), encoded by WP_079237568.1.
- H+ + L-Lactaldehyde + NADH <-> (S)-Propane-1,2-diol + NAD+ in the cytosol. Lacaldehyde reductase (S-propane-1,2-diol forming) (EC 1.1.1.77), encoded by WP_079238887.1.
- ATP + Glycerol -> ADP + Glycerol 3-phosphate + H+ in the cytosol. Glycerol kinase (EC 2.7.1.30), encoded by WP_079236046.1.
- Glycerol 3-phosphate + H2O -> Glycerol + Phosphate in the cytosol. Glycerol-3-phosphatase (EC 3.1.3.2, 3.1.3.21), encoded by WP_079237149.1 or WP_079238086.1.
- H2O + NADP+ + Propanal -> 2 H+ + NADPH + Propionate (n-C3:0) in the cytosol. Aldehyde dehydrogenase (propanal, NADP), encoded by WP_079236138.1.
- ATP + CoA + Propionate (n-C3:0) -> ADP + Phosphate + Propanoyl-CoA in the cytosol. Acetate-CoA ligase (ADP-forming) (EC 6.2.1.13), encoded by WP_079239035.1.
- NADP+ + Propanoyl-CoA <-> H+ + NADPH + Propenoyl-CoA in the cytosol. Propanoyl-CoA:NADP+ 2-oxidoreductase (EC 1.3.1.-, 1.3.1.84), encoded by WP_079237696.1.
- Phosphate + Propanoyl-CoA -> CoA + Propanoyl phosphate in the cytosol. Phosphate acetyltransferase (EC 2.3.1.222, 2.3.1.8), encoded by WP_079236559.1.
- ADP + Propanoyl phosphate <-> ATP + Propionate (n-C3:0) in the cytosol. Propionate kinase (EC 2.7.2.15), encoded by WP_079236558.1.
- Butanal + H2O + NAD+ -> Butyrate (n-C4:0) + 2 H+ + NADH in the cytosol. Aldehyde dehydrogenase (butanal, NAD), encoded by WP_079237568.1.
- Allantoate + 2 H2O + 2 H+ -> CO2 + 2 Ammonium + (-)-Ureidoglycolate in the cytosol. Allantoate amidohydrolase (EC 3.5.3.9), encoded by WP_079236705.1.
- D Arabinose <-> D-Ribulose in the cytosol. L-fucose isomerase (EC 5.3.1.3), no gene assigned.
- L-Arabinose <-> L-Ribulose in the cytosol. L-arabinose isomerase (EC 5.3.1.4, 5.3.1.5), encoded by WP_079236778.1.
- ATP + L-Ribulose -> ADP + H+ + L-Ribulose 5-phosphate in the cytosol. L-ribulokinase (L-ribulose) (EC 2.7.1.16), encoded by WP_079238993.1 or WP_145954362.1.
- L-Ribulose 5-phosphate <-> D-Xylulose 5-phosphate in the cytosol. L-ribulose-phosphate 4-epimerase (EC 5.1.3.4), encoded by WP_079236779.1.
- L-Arginine + H2O -> L-Citrulline + Ammonium in the cytosol. Arginine deiminase (EC 3.5.3.6), encoded by WP_079236259.1.
- 6-Phospho-beta-D-glucosyl-(1,4)-D-glucose + H2O -> D-Glucose 6-phosphate + D-Glucose in the cytosol. 6-phospho-beta-glucosidase, encoded by WP_079237558.1 or WP_079238478.1.
- Cytidine + H2O -> Cytosine + D-Ribose in the cytosol. Cytidine hydrolase (EC 3.2.2.3, 3.2.2.8), encoded by WP_079237884.1.
- ATP + 2-Deoxy-5-keto-D-gluconic acid -> ADP + 2-Deoxy-5-keto-D-gluconic acid 6-phosphate + H+ in the cytosol. 2-Deoxy-5-Keto-D-gluconate kinase (EC 2.7.1.92), encoded by WP_079238386.1 or WP_079238388.1.
- 2-Deoxy-5-keto-D-gluconic acid 6-phosphate -> Dihydroxyacetone phosphate + Malonate semialdehyde in the cytosol. 2-Deoxy-5-keto-D-gluconate 6-phosphate aldolase (EC 4.1.2.29), no gene assigned.
- ATP + Deoxyribose -> 2-Deoxy-D-ribose 5-phosphate + ADP + H+ in the cytosol. Deoxyribokinase (EC 2.7.1.15), encoded by WP_193435362.1.
- 2-Deoxy-D-ribose 5-phosphate -> Acetaldehyde + Glyceraldehyde 3-phosphate in the cytosol. Deoxyribose-phosphate aldolase (EC 4.1.2.4), encoded by WP_079236036.1.
- Acetaldehyde + H2O + NAD+ -> Acetate + 2 H+ + NADH in the cytosol. Aldehyde dehydrogenase (acetaldehyde, NAD) (EC 1.2.1.3, 1.2.1.5), encoded by WP_079236138.1 or WP_079237568.1 or WP_079237569.1.
- Acetaldehyde + H2O + NADP+ -> Acetate + 2 H+ + NADPH in the cytosol. Aldehyde dehydrogenase (acetaldehyde, NADP) (EC 1.2.1.-, 1.2.1.4, 1.2.1.5), encoded by WP_079235810.1 or WP_079236138.1 or WP_079237567.1 or WP_079237569.1.
- 2-Deoxy-D-ribose 1-phosphate <-> 2-Deoxy-D-ribose 5-phosphate in the cytosol. Phosphopentomutase 2 (deoxyribose) (EC 5.4.2.7), no gene assigned.
- D-Fructose 1-phosphate + H2O -> D-Fructose + Phosphate in the cytosol. D-fructose 1-phosphate phosphatase, encoded by WP_079236885.1 or WP_079237438.1.
- H2O + Sucrose 6-phosphate -> D-Fructose + D-Glucose 6-phosphate in the cytosol. Beta-fructofuranosidase (EC 3.2.1.26), no gene assigned.
- Formyl-CoA(4-) + Oxalate <-> Formate + Oxalyl-CoA in the cytosol. Formyl-CoA Transferase (EC 2.8.3.16), encoded by WP_079237083.1.
- ATP + D-Fructose 1-phosphate -> ADP + D-Fructose 1,6-bisphosphate + H+ in the cytosol. Fructose-1-phosphate kinase (EC 2.7.1.56), encoded by WP_079238059.1.
- Glycerol 2-phosphate + H2O -> Glycerol + Phosphate in the cytosol. Glycerol-2-phosphate phosphatase (EC 3.1.3.19), encoded by WP_079238486.1.
- Glycerol 2-phosphate + H2O -> Glycerol + Phosphate in the periplasm. Glycerol 2-phosphate phosphatase (periplasmic) (EC 3.1.3.19), encoded by WP_079236004.1.
- D-Galactarate -> 5-Dehydro-4-deoxy-D-glucarate + H2O in the cytosol. Galactarate dehydratase (EC 4.2.1.42), encoded by WP_079237197.1.
- 5-Dehydro-4-deoxy-D-glucarate -> 2-Hydroxy-3-oxopropanoate + Pyruvate in the cytosol. 5-dehydro-4-deoxyglucarate aldolase (EC 4.1.2.20), no gene assigned.
- Hydroxypyruvate <-> 2-Hydroxy-3-oxopropanoate in the cytosol. Hydroxypyruvate isomerase (EC 5.3.1.22), encoded by WP_145954467.1.
- D-Galactonate -> 2-Dehydro-3-deoxy-D-galactonate + H2O in the cytosol. Galactonate dehydratase (EC 4.2.1.140, 4.2.1.6), encoded by WP_079239192.1.
- 2-Dehydro-3-deoxy-D-galactonate + ATP -> 2-Dehydro-3-deoxy-D-galactonate 6-phosphate + ADP + H+ in the cytosol. 2-dehydro-3-deoxygalactonokinase (EC 2.7.1.178, 2.7.1.58), no gene assigned.
- H2O + Melibiose -> D-Galactose + D-Glucose in the cytosol. A-galactosidase (melibiose) (EC 3.2.1.22), encoded by WP_193435374.1.
- ATP + D-Galactose <-> ADP + Alpha-D-Galactose 1-phosphate + H+ in the cytosol. Galactokinase (EC 2.7.1.6), encoded by WP_079236960.1 or WP_079237285.1.
- Galactitol 1-phosphate + NAD+ <-> H+ + NADH + D-Tagatose 6-phosphate in the cytosol. Galactitol-1-phosphate dehydrogenase (EC 1.1.1.251), encoded by WP_167590915.1.
- Glycolate + Ubiquinone-8 -> Glyoxylate + Ubiquinol-8 in the cytosol. Glycolate oxidase, encoded by WP_079236721.1.
- Glycolate + Menaquinone 8 -> Glyoxylate + Menaquinol 8 in the cytosol. Glycolate oxidase, encoded by WP_079236721.1.
- 2-Demethylmenaquinone 8 + Glycolate -> 2-Demethylmenaquinol 8 + Glyoxylate in the cytosol. Glycolate oxidase, encoded by WP_079236721.1.
- D-Glucuronate <-> D-Fructuronate in the cytosol. Glucuronate isomerase (D-glucuronate) (EC 5.3.1.12), encoded by WP_079238343.1.
- D-Mannonate + NAD+ <-> D-Fructuronate + H+ + NADH in the cytosol. Mannonate oxidoreductase (EC 1.1.1.57), encoded by WP_079239009.1.
- D-Galacturonate <-> D-Tagaturonate in the cytosol. Glucuronate isomerase (D-galacturonate) (EC 5.3.1.12), encoded by WP_079238343.1.
- 3-Phosphohydroxypyruvate + H2O -> Hydroxypyruvate + Phosphate in the cytosol. 3-phosphohydroxypyruvate phosphatase, encoded by WP_079239040.1.
- H+ + Hydroxypyruvate + NADH -> (R)-Glycerate + NAD+ in the cytosol. Hydroxypyruvate reductase (NADH) (EC 1.1.1.26, 1.1.1.29, 1.1.1.81), encoded by WP_079238109.1.
- H+ + Hydroxypyruvate + NADPH -> (R)-Glycerate + NADP+ in the cytosol. Hydroxypyruvate reductase (NADPH) (EC 1.1.1.79, 1.1.1.81), encoded by WP_079238109.1.
- 2-Inosose + H+ + NADPH -> Myo-Inositol + NADP+ in the cytosol. Ketoinositol reductase, encoded by WP_079236580.1 or WP_079238390.1.
- H2O + Lactose -> D-Galactose + D-Glucose in the cytosol. B-galactosidase (EC 3.2.1.108, 3.2.1.23), encoded by WP_079238715.1 or WP_099051933.1.
- H2O + Lactose -> D-Galactose + D-Glucose in the periplasm. B-galactosidase (EC 3.2.1.108, 3.2.1.23), no gene assigned.
- FAD + Isovaleryl-CoA <-> 3-Methylbut-2-enoyl-CoA + FADH2 in the cytosol. 3-Methylbutanoyl-CoA:(acceptor) 2,3-oxidoreductase (EC 1.3.8.4, 1.3.8.7, 1.3.99.10), no gene assigned.
- 2-Methylcitrate -> Cis-2-Methylaconitate + H2O in the cytosol. 2-methylcitrate dehydratase (EC 4.2.1.79), no gene assigned.
- Cis-2-Methylaconitate + H2O <-> Methylisocitrate in the cytosol. 2-methylisocitrate dehydratase (EC 4.2.1.99), encoded by WP_079235880.1.
- H2O + Maltotriose -> D-Glucose + Maltose in the cytosol. Maltodextrin glucosidase (maltotriose) (EC 3.2.1.20), no gene assigned.
- H+ + (S)-Methylmalonyl-CoA -> CO2 + Propanoyl-CoA in the cytosol. Methylmalonyl-CoA decarboxylase (EC 4.1.1.41, 4.1.1.9), no gene assigned.
- D-Mannonate -> 2-Dehydro-3-deoxy-D-gluconate + H2O in the cytosol. D-mannonate hydrolyase (EC 4.2.1.8), no gene assigned.
- 2-Dehydro-3-deoxy-D-gluconate + ATP -> 2-Dehydro-3-deoxy-D-gluconate 6-phosphate + ADP + H+ in the cytosol. 2-dehydro-3-deoxygluconokinase (EC 2.7.1.178, 2.7.1.45), encoded by WP_099051887.1.
- H+ + NADPH + O2 + Phenylacetyl-CoA -> H2O + NADP+ + Ring 1,2-epoxyphenylacetyl-CoA in the cytosol. Ring 1,2-phenylacetyl-CoA epoxidase (NADPH), encoded by WP_079236104.1 or WP_079238878.1.
- Ring 1,2-epoxyphenylacetyl-CoA <-> 2-oxepin-2(3H)-ylideneacetyl-CoA in the cytosol. Ring 1,2-epoxyphenylacetyl-CoA isomerase (oxepin-CoA forming), no gene assigned.
- 2-oxepin-2(3H)-ylideneacetyl-CoA + 2 H2O + NADP+ -> 3-oxo-5,6-dehydrosuberyl-CoA + 2 H+ + NADPH in the cytosol. Oxepin-CoA hydrolase/ 3-oxo-5,6-dehydrosuberyl-CoA semialdehyde dehydrogenase (NADP+), encoded by WP_079239055.1.
- 3-oxo-5,6-dehydrosuberyl-CoA + CoA -> 2,3-dehydroadipyl-CoA + Acetyl-CoA in the cytosol. 3-oxo-5,6-dehydrosuberyl-CoA thiolase (EC 2.3.1.223), encoded by WP_079237087.1.
- 2,3-dehydroadipyl-CoA + H2O <-> (3S)-3-Hydroxyadipyl-CoA in the cytosol. 2,3-dehydroadipyl-CoA hydratase (EC 4.2.1.17), encoded by WP_079235882.1.
- (3S)-3-Hydroxyadipyl-CoA + NAD+ <-> H+ + NADH + 3-Oxoadipyl-CoA in the cytosol. 3-hydroxyadipyl-CoA dehydrogenase (NAD+) (EC 1.1.1.157, 1.1.1.35), encoded by WP_079236253.1.
- Acetyl-CoA + Hexanoate (n-C6:0) -> Acetate + Hexanoyl-CoA (n-C6:0CoA) in the cytosol. Acetyl-CoA:hexanoate-CoA transferase (EC 2.8.3.8), no gene assigned.
- D-Mannose 1-phosphate <-> D-Mannose 6-phosphate in the cytosol. Phosphomannomutase (EC 5.4.2.8), encoded by WP_079236482.1.
- H2O + D-Mannose 6-phosphate -> D-Mannose + Phosphate in the cytosol. Mannose 6-phosphate phosphatase, encoded by WP_079236885.1.
- H2O + Alpha-D-Ribose 5-phosphate -> Phosphate + D-Ribose in the periplasm. Ribose 5-phosphate phosphatase, encoded by WP_079236004.1.
- L-Rhamnose <-> L-Rhamnulose in the cytosol. L-rhamnose isomerase (EC 5.3.1.14), encoded by WP_079236745.1.
- ATP + L-Rhamnulose -> ADP + H+ + L-Rhamnulose 1-phosphate in the cytosol. Rhamnulokinase (EC 2.7.1.5), no gene assigned.
- H2O + D-Ribulose 5-phosphate -> Phosphate + D-Ribulose in the cytosol. Ribulose-5-Phosphate Phosphatase, encoded by WP_079237438.1.
- H2O + Sucrose -> D-Fructose + D-Glucose in the cytosol. Sucrose hydrolyzing enzyme (EC 2.4.1.10, 2.4.1.4, 2.4.1.9, 3.2.1.10, 3.2.1.20, 3.2.1.26, 3.2.1.48), no gene assigned.
- UDPglucose <-> UDPgalactose in the cytosol. UDPglucose 4-epimerase (EC 5.1.3.2), encoded by WP_079236438.1 or WP_079237530.1 or WP_079238195.1.
- H2O + Uridine -> D-Ribose + Uracil in the cytosol. Uridine hydrolase (EC 3.2.2.3), encoded by WP_079237884.1.
- FAD + Pentanoyl-CoA <-> FADH2 + Pent-2-enoyl-CoA in the cytosol. Acyl-CoA dehydrogenase (pentanoyl-CoA), encoded by WP_079236336.1.
- D-Xylose <-> D-Xylulose in the cytosol. Xylose isomerase (EC 5.3.1.5), encoded by WP_079238325.1.
- ATP + D-Xylulose -> ADP + H+ + D-Xylulose 5-phosphate in the cytosol. Xylulokinase (EC 2.7.1.17), encoded by WP_079238324.1 or WP_079238993.1.
- 5-Dehydro-D-gluconate + H+ + NADPH -> D-Gluconate + NADP+ in the cytosol. 5-dehydro-D-gluconate reductase (EC 1.1.1.69), encoded by WP_167590928.1.
- D-Gluconate + NAD+ <-> 5-Dehydro-D-gluconate + H+ + NADH in the cytosol. 5-keto-D-gluconate 5-reductase, encoded by WP_167590928.1.
- 5-Dehydro-D-gluconate + H+ + NADH <-> L-Idonate + NAD+ in the cytosol. L-idonate 5-dehydrogenase (EC 1.1.1.264, 1.1.1.366), encoded by WP_079237573.1.
- 5-Dehydro-D-gluconate + H+ + NADPH -> L-Idonate + NADP+ in the cytosol. L-indonate 5-dehydrogenase (NADP) (EC 1.1.1.264), encoded by WP_079237573.1.
- ATP + D-Gluconate -> 6-Phospho-D-gluconate + ADP + H+ in the cytosol. Gluconokinase (EC 2.7.1.12), encoded by WP_079238337.1 or WP_079238932.1.